# Galactose metabolism - Thermus thermophilus JL-18
KEGG pathway ttl00052
Organism: Thermus thermophilus JL-18 (Prokaryotes > Bacteria > Deinococcota > Thermus)
Projected from a reference pathway through KEGG orthologs, so not all of it need apply to this organism.
Class: Metabolism > Carbohydrate metabolism

## UDP-Gal biosynthesis, Gal => UDP-Gal (module M00554, complete in this genome)
1. alpha-D-Galactose => alpha-D-Galactose 1-phosphate. ATP + alpha-D-Galactose <=> ADP + alpha-D-Galactose 1-phosphate (R01092, EC 2.7.1.6). Catalysed by galactokinase: TtJL18_1481.
2. alpha-D-Galactose 1-phosphate <=> UDP-alpha-D-galactose. UDP-glucose + alpha-D-Galactose 1-phosphate <=> D-Glucose 1-phosphate + UDP-alpha-D-galactose (R00955, EC 2.7.7.12). Catalysed by UDPglucose--hexose-1-phosphate uridylyltransferase: TtJL18_2278.

## UDP-Galf biosynthesis, UDP-Glc => UDP-Galf (module M01004, complete in this genome)
1. UDP-glucose <=> UDP-alpha-D-galactose (R00291, EC 5.1.3.2). Catalysed by UDP-glucose 4-epimerase: TtJL18_1485.
2. UDP-alpha-D-galactose <=> UDP-alpha-D-galactofuranose (R00505, EC 5.4.99.9). Catalysed by UDP-galactopyranose mutase: TtJL18_1163, TtJL18_1422.

## Further reactions
  D-Tagatose 6-phosphate <=> D-Tagatose 1,6-bisphosphate. D-Tagatose 6-phosphate + ATP <=> D-Tagatose 1,6-bisphosphate + ADP (R03236, EC 2.7.1.11). Catalysed by 6-phosphofructokinase 1: TtJL18_2048.
  D-Tagatose 6-phosphate <=> D-Tagatose 1,6-bisphosphate. CTP + D-Tagatose 6-phosphate <=> CDP + D-Tagatose 1,6-bisphosphate (R03237, EC 2.7.1.11). Catalysed by 6-phosphofructokinase 1: TtJL18_2048.
  D-Tagatose 6-phosphate <=> D-Tagatose 1,6-bisphosphate. UTP + D-Tagatose 6-phosphate <=> UDP + D-Tagatose 1,6-bisphosphate (R03238, EC 2.7.1.11). Catalysed by 6-phosphofructokinase 1: TtJL18_2048.
  D-Tagatose 6-phosphate <=> D-Tagatose 1,6-bisphosphate. ITP + D-Tagatose 6-phosphate <=> IDP + D-Tagatose 1,6-bisphosphate (R03239, EC 2.7.1.11). Catalysed by 6-phosphofructokinase 1: TtJL18_2048.
  alpha-D-Glucose <=> alpha-D-Glucose 6-phosphate. ATP + alpha-D-Glucose <=> ADP + alpha-D-Glucose 6-phosphate (R01786, EC 2.7.1.2). Catalysed by glucokinase: TtJL18_0090.
  alpha-D-Galactosyl-(1->3)-1D-myo-inositol <=> D-Galactose + myo-Inositol. alpha-D-Galactosyl-(1->3)-1D-myo-inositol + H2O <=> myo-Inositol + D-Galactose (R01194, EC 3.2.1.22). Catalysed by alpha-galactosidase: TtJL18_2279.
  Raffinose => Sucrose. Raffinose + H2O <=> D-Galactose + Sucrose (R01103, EC 3.2.1.22). Catalysed by alpha-galactosidase: TtJL18_2279.
  Sucrose => D-Glucose + D-Fructose. Sucrose + H2O <=> D-Fructose + D-Glucose (R00801, EC 3.2.1.20). Catalysed by alpha-glucosidase: TtJL18_1598, TtJL18_0399.
  Melibiose => D-Galactose + D-Glucose. Melibiose + H2O <=> D-Galactose + D-Glucose (R01101, EC 3.2.1.22). Catalysed by alpha-galactosidase: TtJL18_2279.
  Stachyose => D-Galactose + Raffinose. Stachyose + H2O <=> Raffinose + D-Galactose (R03634, EC 3.2.1.22). Catalysed by alpha-galactosidase: TtJL18_2279.
  D-Gal alpha 1->6D-Gal alpha 1->6D-Glucose => Melibiose + D-Galactose. D-Gal alpha 1->6D-Gal alpha 1->6D-Glucose + H2O <=> D-Galactose + Melibiose (R05549, EC 3.2.1.22). Catalysed by alpha-galactosidase: TtJL18_2279.
  D-Glucose 1-phosphate <=> alpha-D-Glucose 6-phosphate (R00959, EC 5.4.2.2). Catalysed by phosphoglucomutase: TtJL18_0027.
  3-beta-D-Galactosyl-sn-glycerol <=> Glycerol + D-Galactose. 3-beta-D-Galactosyl-sn-glycerol + H2O <=> D-Galactose + Glycerol (R01104, EC 3.2.1.22). Catalysed by alpha-galactosidase: TtJL18_2279.
  Epimelibiose <=> D-Mannose + D-Galactose. Epimelibiose + H2O <=> D-Mannose + D-Galactose (R01329, EC 3.2.1.22). Catalysed by alpha-galactosidase: TtJL18_2279.
  Melibiitol <=> D-Sorbitol + D-Galactose. Melibiitol + H2O <=> D-Sorbitol + D-Galactose (R02926, EC 3.2.1.22). Catalysed by alpha-galactosidase: TtJL18_2279.

## Modules complete in this genome
  UDP-Gal biosynthesis, Gal => UDP-Gal (M00554)
  UDP-Galf biosynthesis, UDP-Glc => UDP-Galf (M01004)
